Glycine, serine and threonine metabolism in Anaplasma marginale str. St. Maries
Subsystem of Anaplasma marginale str. St. Maries (ModelSEED/ProjectNotebooks), a genome-scale metabolic model of Anaplasma marginale str. St. Maries. It holds 8 reactions and 8 genes.
The model file names no subsystems; reactions are grouped by the subsystem or pathway that their identifiers have in BiGG, VMH, KEGG or MetaCyc, so a group may be only a fragment of its pathway.

- NAD + Dihydrolipolprotein <=> Lipoylprotein + NADH + H+ in the cytosol. dihydrolipoylprotein:NAD+ oxidoreductase (EC 1.8.1.4), encoded by peg_296.
- Glycine + 5-10-Methylenetetrahydrofolate + H2O <=> L-Serine + Tetrahydrofolate in the cytosol. 5,10-Methylenetetrahydrofolate:glycine hydroxymethyltransferase (EC 2.1.2.1), encoded by peg_237.
- H+ + L-Aspartate + ATP <=> 4-Phospho-L-aspartate + ADP in the cytosol. ATP:L-aspartate 4-phosphotransferase (EC 2.7.2.4), encoded by peg_717.
- NADPH + 4-Phospho-L-aspartate => Phosphate + NADP + L-Aspartate4-semialdehyde in the cytosol. L-Aspartate-4-semialdehyde:NADP+ oxidoreductase (phosphorylating) (EC 1.2.1.11), encoded by peg_907.
- Glycine + Acetyl-CoA <=> CoA + L-2-Amino-acetoacetate in the cytosol. Succinyl-CoA:glycine C-succinyl-transferase(decarboxylating) (EC 2.3.1.29), encoded by peg_349.
- NAD + L-Threonine <=> NADH + H+ + L-2-Amino-acetoacetate in the cytosol. L-Threonine:NAD+ oxidoreductase (EC 1.1.1.103), encoded by GAP.
- Glycine + O2 + H2O => NH3 + H2O2 + Glyoxalate in the cytosol. Aminoacetic acid:oxygen oxidoreductase (deaminating) (EC 1.4.3.19, 1.4.3.2, 1.4.3.3), encoded by peg_607.
- Glycine + Succinyl-CoA + H+ => CO2 + CoA + 5-Aminolevulinate in the cytosol. Succinyl-CoA:glycine C-succinyl-transferase(decarboxylating) (EC 2.3.1.37), encoded by peg_853.